Cardiolipin Biosynthesis CL(8:0/8:0/13:0/i-18:0) (SMP0288406)

Organism: Homo sapiens
Category: Metabolite Pathway / Metabolic

Summary
Cardiolipin (CL) is an important component of the inner mitochondrial membrane where it constitutes about 20% of the total lipid composition. It is essential for the optimal function of numerous enzymes that are involved in mitochondrial energy metabolism (Wikipedia). Cardiolipin biosynthesis occurs mainly in the mitochondria, but there also exists an alternative synthesis route for CDP-diacylglycerol that takes place in the endoplasmic reticulum. This second route may supplement this pathway. All membrane-localized enzymes are coloured dark green in the image. First, dihydroxyacetone phosphate (or glycerone phosphate) from glycolysis is used by the cytosolic enzyme glycerol-3-phosphate dehydrogenase [NAD(+)] to synthesize sn-glycerol 3-phosphate. Second, the mitochondrial outer membrane enzyme glycerol-3-phosphate acyltransferase esterifies an acyl-group to the sn-1 position of sn-glycerol 3-phosphate to form 1-acyl-sn-glycerol 3-phosphate (lysophosphatidic acid or LPA). Third, the enzyme 1-acyl-sn-glycerol-3-phosphate acyltransferase converts LPA into phosphatidic acid (PA or 1,2-diacyl-sn-glycerol 3-phosphate) by esterifying an acyl-group to the sn-2 position of the glycerol backbone. PA is then transferred to the inner mitochondrial membrane to continue cardiolipin synthesis. Fourth, magnesium-dependent phosphatidate cytidylyltransferase catalyzes the conversion of PA into CDP-diacylglycerol. Fifth, CDP-diacylglycerol--glycerol-3-phosphate 3-phosphatidyltransferase synthesizes phosphatidylglycerophosphate (PGP). Sixth, phosphatidylglycerophosphatase and protein-tyrosine phosphatase dephosphorylates PGP to form phosphatidylglycerol (PG). Last, cardiolipin synthase catalyzes the synthesis of cardiolipin by transferring a phosphatidyl group from a second CDP-diacylglycerol to PG. It requires a divalent metal cation cofactor.

Reactions among these elements
1. Dihydroxyacetone phosphate + NADH => Glycerol 3-phosphate + NAD; catalysed by Glycerol-3-phosphate dehydrogenase [NAD(+)], cytoplasmic (GPD1)
2. Octanoyl-CoA + Glycerol 3-phosphate => Coenzyme A + LysoPA(8:0/0:0); catalysed by Glycerol-3-phosphate acyltransferase (GPAM)
3. LysoPA(8:0/0:0) + Octanoyl-CoA => Coenzyme A + PA(8:0/8:0); catalysed by 1-Acyl-sn-glycerol-3-phosphate acyltransferase epsilon

Proteins
Glycerol-3-phosphate dehydrogenase [NAD(+)], cytoplasmic (GPD1, P21695); 1-Acyl-sn-glycerol-3-phosphate acyltransferase epsilon (AGPAT5, Q9NUQ2); Phosphatidate cytidylyltransferase 2 (CDS2, O95674); CDP-diacylglycerol--glycerol-3-phosphate 3-phosphatidyltransferase, mitochondrial (PGS1, Q32NB8); Phosphatidylglycerophosphatase and protein-tyrosine phosphatase 1 (PTPMT1, Q8WUK0); Cardiolipin synthase (CRLS1, Q9UJA2); Glycerol-3-phosphate acyltransferase

Genes in the diagram
GPAM

Metabolites
Coenzyme A; Cytidine monophosphate; Cytidine triphosphate; Dihydroxyacetone phosphate; Glycerol 3-phosphate; Hydrogen Ion; LysoPA(8:0/0:0); NAD; NADH; Octanoyl-CoA; PA(8:0/8:0); PG(16:0/16:0); Phosphate; Pyrophosphate; Water

References
PMID 16678169, PMID 21173190, PMID 22409430, PMID 18238778, PMID 24549054, PMID 7772607, PMID 14702039, PMID 17974005